213.62 (emmamglass/PATHGENN): Pyruvate metabolism
Organism: Helicobacter cinaedi
6 reactions and 9 genes.
The model file names no subsystems; reactions are grouped by the subsystem or pathway that their identifiers have in BiGG, VMH, KEGG or MetaCyc, so a group may be only a fragment of its pathway.
Identifiers like hcp:HCN_0118 are KEGG genes, often of other species, which seem to stand in for this genome's matching genes.

reaction | equation | compartment | EC | gene rule | PMID
Malate Dehydrogenase (Oxaloacetate Decarboxylating) (Nadp+) | L-Malate + NADP <-> NADPH + CO2 + Pyruvate | cytosol | 1.1.1.40 | hcp:HCN_0118 | -
ATP:pyruvate, water phosphotransferase | H2O + ATP + Pyruvate -> Phosphate + AMP + Phosphoenolpyruvate + 3 H+ | cytosol | 2.7.9.2 | bsu:BSU35190 or hcp:HCN_0925 | -
Phosphoenolpyruvate Carboxylase | H2O + CO2 + Phosphoenolpyruvate <-> Phosphate + Oxaloacetate + H+ | cytosol | 4.1.1.31 | hcp:HCN_2037 | -
(S)-Malate:(acceptor) oxidoreductase | FAD + L-Malate <-> Oxaloacetate + FADH2 | cytosol | 1.1.5.4 | hcp:HCN_0878 | -
Glyoxalase Ii | (R)-S-Lactoylglutathione + H2O <-> GSH + D-Lactate + H+ | cytosol | 3.1.2.6 | hcp:HCN_1508 or haxi:HAALTHF_35130n | -
Acylphosphatase | H2O + Acetylphosphate -> Phosphate + Acetate + H+ | cytosol | 3.6.1.7 | hcp:HCN_1267 or psub:Pelsub_P2028 | -